AGORA2 Escherichia coli O103H2 str CVM9450: Propanoate metabolism
Organism: Escherichia coli O103H2 str CVM9450
17 reactions and 32 genes.

reaction | equation | compartment | EC | gene rule | PMID
2-Hydroxybutyrate:NAD+ Oxidoreductase | 2-Hydroxybutyrate + NAD+ ⇌ 2-Oxobutanoate + H+ + NADH | cytosol | 1.1.1.27 | BD93_RS04125 | -
2-Oxobutanoate formate lyase | 2-Oxobutanoate + CoA → Formate + Propanoyl-CoA | cytosol | 2.3.1.54 | (BD93_RS14890 or BD93_RS00750 or BD93_RS10090) or BD93_RS14890 | -
2-Methylcitrate Synthase | H2O + Oxaloacetate + Propanoyl-CoA → 2-methylcitrate(3-) + CoA + H+ | cytosol | 2.3.3.5 | (BD93_RS23320 or WP_001285908.1) or BD93_RS01700 | -
2-methylcitrate dehydratase | 2-methylcitrate(3-) → (Z)-but-2-ene-1,2,3-tricarboxylate + H2O | cytosol | 4.2.1.79 | WP_001275861.1 or BD93_RS23315 | -
2-methylisocitrate dehydratase | (Z)-but-2-ene-1,2,3-tricarboxylate + H2O → (2S,3R)-3-hydroxybutane-1,2,3-tricarboxylate | cytosol | 4.2.1.99 | - | -
methylisocitrate lyase | (2S,3R)-3-hydroxybutane-1,2,3-tricarboxylate ⇌ Pyruvate + Succinate | cytosol | 4.1.3.30 | BD93_RS23325 or WP_000052205.1 | -
Malonyl CoA pyruvate carboxytransferase | Malonyl-CoA + Pyruvate ⇌ Acetyl-CoA + Oxaloacetate | cytosol | - | BD93_RS02620 | -
S 2 Methyl 3 oxopropanoyl CoA pyruvate carboxyltransferase | (S)-methylmalonyl-CoA(5-) + Pyruvate ⇌ Oxaloacetate + Propanoyl-CoA | cytosol | - | BD93_RS02620 | -
Propanoyl-CoA:acetyl-CoA C-acyltransferase | choloyl-CoA(4-) + Propanoyl-CoA ⇌ 3alpha,7alpha,12alpha-trihydroxy-24-oxo-5beta-cholestan-26-oyl-CoA(4-) + CoA | cytosol | - | WP_001342766.1 or BD93_RS23275 | -
Phosphate acetyltransferase | phosphate + Propanoyl-CoA → CoA + Propanoyl phosphate | cytosol | 2.3.1.8 | WP_000086722.1 or WP_000582985.1 or BD93_RS11895 | -
Propionate kinase | ADP + Propanoyl phosphate ⇌ ATP + Propionate | cytosol | 2.7.2.1 | (BD93_RS11900 or BD93_RS14885 or WP_000095707.1) or (BD93_RS14885 or WP_001297162.1) or (BD93_RS14885 or WP_001297162.1) | -
Acetate Coenzyme A Ligase (ADP-Forming) | ATP + CoA + Propionate → ADP + phosphate + Propanoyl-CoA | cytosol | 6.2.1.13 | BD93_RS23310 and (BD93_RS01395 or WP_000078239.1) | -
Acetyl Coenzyme A Synthase (Propionate) | ATP + CoA + Propionate → AMP + Propanoyl-CoA + Diphosphate | cytosol | 6.2.1.17 | BD93_RS23310 | -
3-Hydroxypropionate Dehydrogenase | 3-hydroxypropionate + NAD+ ⇌ H+ + 3-oxopropanoate + NADH | cytosol | 1.1.1.59 | BD93_RS16175 | -
3-Oxopropanoate:NADP+ oxidoreductase (decarboxylating, CoA-acetylating) | CoA + 3-oxopropanoate + NADP+ ⇌ H+ + Malonyl-CoA + NADPH | cytosol | - | WP_000799956.1 or WP_001289165.1 or BD93_RS08910 | -
Acetoacetyl Coenzyme A:Acetate Coa-Transferase | Acetoacetate + ATP + CoA → Acetoacetyl-CoA + AMP + Diphosphate | cytosol | 6.2.1.16 | unknown gene and (WP_001295492.1 or BD93_RS17210) | -
Methylmalonyl-CoA mutase | Succinyl-CoA ⇌ (R)-methylmalonyl-CoA(5-) | cytosol | 5.4.99.2 | WP_000064227.1 or BD93_RS24820 | -